Reactions with no subsystem in Arabidopsis thaliana (part 8 of 15)
Subsystem of DielModel_Pipeline (LucianaMartins26/DielModels), a genome-scale metabolic model of Arabidopsis thaliana. It holds 2917 reactions and 1378 genes.

1291. acetyl-CoA C-acyltransferase, putative / 3-ketoacyl-CoA thiolase, putative
   Acetyl-CoA Day + Hexanoyl-CoA Day <-> 3-Oxooctanoyl-CoA Day + CoA_x Day  (peroxisome Day)
   Genes: PKT4 or PKT3 or KAT5

1292. 3-hydroxyacyl-CoA dehydrogenase
   NAD+_x Day + (S)-Hydroxyoctanoyl-CoA Day <-> 3-Oxooctanoyl-CoA Day + NADH_x Day  (peroxisome Day)
   Genes: MFP2 or AIM1

1293. aconitate hydratase, cytoplasmic, putative / citrate hydro-lyase/aconitase, putative
   H2O_x Day + cis-Aconitate Day <-> Isocitrate_x Day  (peroxisome Day)
   Genes: ACO3 or ACO2 or ACO1

1294. isocitrate lyase, putative
   Isocitrate_x Day -> Glyoxylate Day + Succinate_x Day  (peroxisome Day)
   Genes: ICL

1295. serine-glyoxylate aminotransferase-related
   Glyoxylate Day + L-Serine_x Day -> Glycine_x Day + Hydroxypyruvate Day  (peroxisome Day)
   Genes: AGT

1296. alanine transaminase
   2-Oxoglutarate_x Day + Glycine_x Day <-> Glyoxylate Day + L-Glutamate_x Day  (peroxisome Day)

1297. enoyl-CoA hydratase/isomerase family protein
   Crotonoyl-CoA Day + H2O_x Day <-> (S)-3-Hydroxybutanoyl-CoA Day  (peroxisome Day)
   Genes: MFP2 or ECHIA or AT4G16800 or AIM1

1298. enoyl-CoA hydratase/isomerase family protein
   (S)-3-Hydroxydodecanoyl-CoA Day <-> 2-trans-Dodecenoyl-CoA Day + H2O_x Day  (peroxisome Day)

1299. enoyl-CoA hydratase/isomerase family protein
   (S)-3-Hydroxyhexadecanoyl-CoA Day <-> H2O_x Day + trans-Hexadec-2-enoyl-CoA Day  (peroxisome Day)

1300. enoyl-CoA hydratase/isomerase family protein
   (S)-3-Hydroxytetradecanoyl-CoA Day <-> H2O_x Day + trans-Tetradec-2-enoyl-CoA Day  (peroxisome Day)

1301. enoyl-CoA hydratase/isomerase family protein
   (S)-Hydroxydecanoyl-CoA Day <-> H2O_x Day + trans-Dec-2-enoyl-CoA Day  (peroxisome Day)

1302. enoyl-CoA hydratase/isomerase family protein
   (S)-Hydroxyoctanoyl-CoA Day <-> H2O_x Day + trans-Oct-2-enoyl-CoA Day  (peroxisome Day)

1303. enoyl-CoA hydratase/isomerase family protein
   (S)-Hydroxyhexanoyl-CoA Day <-> H2O_x Day + trans-Hex-2-enoyl-CoA Day  (peroxisome Day)

1304. (S)-2-hydroxy-acid oxidase, peroxisomal, putative / glycolate oxidase, putative / short chain alpha-hydroxy acid oxidase, putative
   Glycolate_x Day + Oxygen_x Day -> Glyoxylate Day + H2O2_x Day  (peroxisome Day)
   Genes: GOX2 or GOX3

1305. acyl-CoA oxidase, putative
   Butanoyl-CoA Day + Oxygen_x Day -> Crotonoyl-CoA Day + H2O2_x Day  (peroxisome Day)
   Genes: ACX3 or ACX6 or ACX5 or IBR3 or ACX4 or ACX1 or ACX2

1306. acyl-CoA oxidase, putative
   Octanoyl-CoA Day + Oxygen_x Day -> H2O2_x Day + trans-Oct-2-enoyl-CoA Day  (peroxisome Day)
   Genes: ACX3 or ACX6 or ACX5 or IBR3 or ACX4 or ACX1 or ACX2

1307. acyl-CoA oxidase, putative
   Lauroyl-CoA Day + Oxygen_x Day -> 2-trans-Dodecenoyl-CoA Day + H2O2_x Day  (peroxisome Day)
   Genes: ACX3 or ACX6 or ACX5 or IBR3 or ACX4 or ACX1 or ACX2

1308. acyl-CoA oxidase, putative
   Oxygen_x Day + Tetradecanoyl-CoA Day -> H2O2_x Day + trans-Tetradec-2-enoyl-CoA Day  (peroxisome Day)
   Genes: ACX3 or ACX6 or ACX5 or IBR3 or ACX4 or ACX1 or ACX2

1309. acyl-CoA oxidase, putative
   Hexanoyl-CoA Day + Oxygen_x Day -> H2O2_x Day + trans-Hex-2-enoyl-CoA Day  (peroxisome Day)
   Genes: ACX3 or ACX6 or ACX5 or IBR3 or ACX4 or ACX1 or ACX2

1310. acyl-CoA oxidase, putative
   Decanoyl-CoA Day + Oxygen_x Day -> H2O2_x Day + trans-Dec-2-enoyl-CoA Day  (peroxisome Day)
   Genes: ACX3 or ACX6 or ACX5 or IBR3 or ACX4 or ACX1 or ACX2

1311. malate dehydrogenase [NADP], chloroplast, putative
   NADP+ Day + (S)-Malate_m Day -> H+_m Day + NADPH Day + Oxaloacetate_m Day  (mitochondrion Day) Closed in the default model.

1312. isocitrate dehydrogenase [NADP+], putative mitochondrial
   Isocitrate Day + NADP+ Day <-> 2-Oxoglutarate_m Day + CO2_m Day + H+_m Day + NADPH Day  (mitochondrion Day)
   Genes: ICDH or cICDH or AT5G14590

1313. aspartate aminotransferase, mitochondrial / transaminase A (ASP1)
   2-Oxoglutarate_m Day + L-Aspartate_m Day <-> L-Glutamate_m Day + Oxaloacetate_m Day  (mitochondrion Day)
   Genes: ASP4 or ASP1 or ASP5 or ASP3 or ASP2

1314. glutamate dehydrogenase, putative, mitochondrial
   H2O_m Day + L-Glutamate_m Day + NAD+ Day -> 2-Oxoglutarate_m Day + H+_m Day + NADH Day + NH3_m Day  (mitochondrion Day)
   Genes: AT1G51720

1315. 2-oxoglutarate dehydrogenase E1 component, putative / oxoglutarate decarboxylase, putative / alpha-ketoglutaric dehydrogenase, putative
   2-Oxoglutarate_m Day + Thiamin diphosphate_m Day -> 3-Carboxy-1-hydroxypropyl-ThPP Day + CO2_m Day  (mitochondrion Day)
   Genes: AT3G55410 or AT5G65750

1316. 2-oxoglutarate dehydrogenase E1 component, putative / oxoglutarate decarboxylase, putative / alpha-ketoglutaric dehydrogenase, putative
   3-Carboxy-1-hydroxypropyl-ThPP Day + Enzyme N6-(lipoyl)lysine Day -> Thiamin diphosphate_m Day + [Dihydrolipoyllysine-residue succinyltransferase]S-succinyldihydrolipoyllysine Day  (mitochondrion Day)
   Genes: AT3G55410 or AT5G65750

1317. 2-oxoacid dehydrogenase family protein
   Succinyl-CoA Day <-> CoA_m Day + [Dihydrolipoyllysine-residue succinyltransferase]S-succinyldihydrolipoyllysine Day  (mitochondrion Day)
   Genes: AT4G26910 or AT5G55070

1318. pyruvate dehydrogenase E1 component alpha subunit, mitochondrial, putative
   CoA_m Day + NAD+ Day + Pyruvate_m Day -> Acetyl-CoA Day + CO2_m Day + NADH Day  (mitochondrion Day)
   Genes: PDH-E1 ALPHA or IAR4 or PDH-E1 BETA or EMB3003 or mtLPD1 or AT1G54220 or E1 ALPHA or AT2G34590 or AT3G13930 or LPD1 or mtLPD2 or LTA3 or AT4G16155 or MAB1

1319. acetyl-CoA synthetase (acetate-CoA ligase), putative
   Acetyl adenylate Day + CoA_m Day <-> AMP_m Day + Acetyl-CoA Day  (mitochondrion Day)
   Genes: ACS

1320. acetyl-CoA C-acyltransferase, putative / 3-ketoacyl-CoA thiolase, putative
   2 Acetyl-CoA Day <-> Acetoacetyl-CoA Day + CoA_m Day  (mitochondrion Day)
   Genes: ACAT2

1321. succinyl-CoA synthetase
   ATP_m Day + CoA_m Day + Succinate_m Day <-> ADP_m Day + Orthophosphate_m Day + Succinyl-CoA Day  (mitochondrion Day)
   Genes: AT2G20420 or AT5G08300 or AT5G23250

1322. RN04_m_Day
   2.4 ADP_m Day + H+_m Day + NADH Day + 2.4 Orthophosphate_m Day + 0.5 Oxygen_m Day -> 2.4 ATP_m Day + H2O_m Day + NAD+ Day  (mitochondrion Day)

1323. glutamate-ammonia ligase (EC 6.3.1.2) precursor, chloroplast (clone lambdaAtgsl1) (pir||S18600); chloroplast and mitochondrial
   ATP_m Day + L-Glutamate_m Day + NH3_m Day -> ADP_m Day + L-Glutamine_m Day + Orthophosphate_m Day  (mitochondrion Day)
   Genes: GLN1;5 or GLN1.3 or GS2 or GSR 1

1324. RN05_m_Day
   1.5 ADP_m Day + FADH2 Day + 1.5 Orthophosphate_m Day + 0.5 Oxygen_m Day -> 1.5 ATP_m Day + FAD Day + H2O_m Day  (mitochondrion Day)

1325. acetyl-CoA synthetase (acetate-CoA ligase), putative
   ATP_m Day + Acetate_m Day <-> Acetyl adenylate Day + Pyrophosphate_m Day  (mitochondrion Day)
   Genes: ACS

1326. carbamoyl-phosphate synthase family protein
   2 ATP_m Day + H2O_m Day + HCO3- Day + L-Glutamine_m Day -> 2 ADP_m Day + Carbamoyl phosphate Day + L-Glutamate_m Day + Orthophosphate_m Day  (mitochondrion Day)
   Genes: CARA

1327. ornithine carbamoyltransferase, chloroplast / ornithine transcarbamylase / OTCase (OTC)
   Carbamoyl phosphate Day + L-Ornithine_m Day <-> L-Citrulline_m Day + Orthophosphate_m Day  (mitochondrion Day)
   Genes: OTC

1328. glutamate-tRNA ligase (glutamyl-tRNA synthetase) (GluRS), putative
   ATP_m Day + L-Glutamate_m Day + tRNA(Gln) Day -> AMP_m Day + L-Glutamyl-tRNA(Gln) Day + Pyrophosphate_m Day  (mitochondrion Day)

1329. succinate dehydrogenase
   FAD Day + Succinate_m Day <-> FADH2 Day + Fumarate Day  (mitochondrion Day)

1330. fumarate hydratase, putative / fumarase, putative
   (S)-Malate_m Day <-> Fumarate Day + H2O_m Day  (mitochondrion Day)
   Genes: FUM1 or FUM2

1331. carbonic anhydrase 1, chloroplast / carbonate dehydratase 1 (CA1)
   CO2_m Day + H2O_m Day -> HCO3- Day + H+_m Day  (mitochondrion Day)
   Genes: ACA5 or ACA7 or BCA3 or BCA6 or BCA4 or ACA2 or CA1 or ACA1 or ACA4 or ACA6 or ACA3 or CA2

1332. malate dehydrogenase [NAD], mitochondrial
   NAD+ Day + (S)-Malate_m Day <-> H+_m Day + NADH Day + Oxaloacetate_m Day  (mitochondrion Day)
   Genes: c-NAD-MDH1 or mMDH1 or PMDH1 or mMDH2 or MDH or PMDH2 or c-NAD-MDH2 or c-NAD-MDH3 or AT5G58330

1333. isocitrate dehydrogenase subunit 2 / NAD+ isocitrate dehydrogenase subunit 2, mitochondrial
   Isocitrate Day + NAD+ Day <-> 2-Oxoglutarate_m Day + CO2_m Day + H+_m Day + NADH Day  (mitochondrion Day)

1334. 2-oxoglutarate synthase
   CO2_m Day + Reduced ferredoxin Day + Succinyl-CoA Day -> 2-Oxoglutarate_m Day + CoA_m Day + Oxidized ferredoxin Day  (mitochondrion Day)

1335. enzyme N6-(dihydrolipoyl)lysine:NAD+ oxidoreductase; dihydrolipoyl dehydrogenase
   NAD+ Day <-> Enzyme N6-(lipoyl)lysine Day + H+_m Day + NADH Day  (mitochondrion Day)
   Genes: mtLPD1 or LPD1 or mtLPD2 or AT4G16155

1336. citrate synthase, mitochondrial, putative
   Acetyl-CoA Day + H2O_m Day + Oxaloacetate_m Day -> Citrate_m Day + CoA_m Day  (mitochondrion Day)

1337. aconitate hydratase, cytoplasmic, putative / citrate hydro-lyase/aconitase, putative
   Citrate_m Day <-> Isocitrate Day  (mitochondrion Day)
   Genes: ACO3 or ACO2 or ACO1

1338. glycine hydroxymethyltransferase, putative / serine hydroxymethyltransferase, putative / serine/threonine aldolase, putative
   5,10-Methylenetetrahydrofolate Day + Glycine_m Day + H2O_m Day <-> L-Serine_m Day + Tetrahydrofolate Day  (mitochondrion Day)
   Genes: SHM6 or SHM7 or EDA36 or SHM4 or SHM3 or SHM1

1339. glycine decarboxylase
   Glycine_m Day + NAD+ Day + Tetrahydrofolate Day -> 5,10-Methylenetetrahydrofolate Day + CO2_m Day + H+_m Day + NADH Day + NH3_m Day  (mitochondrion Day)
   Genes: AT1G11860 Closed in the default model.

1340. prephenate dehydratase family protein
   L-Arogenate Day -> CO2_c Day + H2O_c Day + L-Phenylalanine Day  (cytosol Day)

1341. peroxidase, putative
   L-Phenylalanine Day -> 2-Phenylacetamide Day  (cytosol Day)
   Genes: RCI3 or PER4 or AT1G14550 or AT1G24110 or AT1G30870 or AT1G34510 or AT1G44970 or AT1G49570 or AT1G68850 or AT1G71695 or AT2G18140 or AT2G18150 or AT2G18980 or AT2G22420 or AT2G24800 or AT2G34060 or AT2G37130 or AT2G38380 or AT2G38390 or AT2G39040 or AT2G41480 or AT2G43480 or AT3G01190 or AT3G03670 or AT3G17070 or AT3G21770 or AT3G28200 or PRXCA or PRXCB or AT3G49960 or Prx37 or AT4G08780 or AT4G11290 or AT4G16270 or AT4G17690 or PRXR1 or AT4G26010 or AT4G30170 or AT4G31760 or AT4G33420 or AT4G36430 or AT4G37520 or AT4G37530 or PRX52 or PA2 or AT5G06730 or AT5G14130 or AT5G15180 or AT5G17820 or AT5G19880 or AT5G19890 or RHS18 or AT5G24070 or AT5G40150 or PER64 or AT5G47000 or AT5G51890 or AT5G58390 or AT5G58400 or AT5G64100 or AT5G64110 or AT5G64120 or AT5G66390 or RHS19

1342. tRNA synthetase beta subunit family protein
   ATP_c Day + L-Phenylalanine Day + tRNA(Phe)_c Day -> AMP_c Day + L-Phenylalanyl-tRNA(Phe)_c Day + Pyrophosphate_c Day  (cytosol Day)
   Genes: AT1G72550 or AT3G58140 or AT4G39280

1343. tyrosine decarboxylase, putative
   L-Tyrosine Day -> CO2_c Day + Tyramine Day  (cytosol Day)

1344. phenylalanine ammonia-lyase 1 (PAL1)
   L-Tyrosine Day -> 4-Coumarate Day + NH3_c Day  (cytosol Day)

1345. inositol-3-phosphate synthase isozyme 2 / myo-inositol-1-phosphate synthase 2 / MI-1-P synthase 2 / IPS 2
   Inositol 1-phosphate Day <-> D-Glucose 6-phosphate Day  (cytosol Day)
   Genes: MIPS2 or MIPS1 or MIPS3

1346. uridine 5'-monophosphate synthase / UMP synthase (PYRE-F) (UMPS)
   Orotidine 5'-phosphate Day -> CO2_c Day + UMP Day  (cytosol Day)
   Genes: AT3G54470

1347. aconitate hydratase, cytoplasmic / citrate hydro-lyase / aconitase (ACO)
   Citrate_c Day <-> Isocitrate_c Day  (cytosol Day)
   Genes: ACO3 or ACO2 or ACO1

1348. 2,3-biphosphoglycerate-independent phosphoglycerate mutase, putative / phosphoglyceromutase, putative
   2-Phospho-D-glycerate_c Day <-> 3-Phospho-D-glycerate_c Day  (cytosol Day)
   Genes: iPGAM1 or iPGAM2 or AT3G50520

1349. threonine aldolase family protein
   4-Hydroxy-2-oxo-heptanedioate Day -> Pyruvate_c Day + Succinate semialdehyde Day  (cytosol Day)
   Genes: THA2 or HPL1

1350. 2-oxoglutarate dehydrogenase E1 component, putative / oxoglutarate decarboxylase, putative / alpha-ketoglutaric dehydrogenase, putative
   2-Oxoadipate Day + Lipoamide Day -> CO2_c Day + S-Glutaryldihydrolipoamide Day  (cytosol Day)
   Genes: AT3G55410 or AT5G65750

1351. glycosyl hydrolase family 1 protein / beta-glucosidase, putative (BG1)
   D-Glucosamine Day -> H2O_c Day  (cytosol Day)
   Genes: ISA1 or BGLU27 or ISA3 or BGLU31 or BGLU32

1352. tyrosine decarboxylase, putative
   3,4-Dihydroxy-L-phenylalanine Day -> 4-(2-Aminoethyl)-1,2-benzenediol Day + CO2_c Day  (cytosol Day)

1353. succinate dehydrogenase [ubiquinone] flavoprotein subunit, mitochondrial, putative / flavoprotein subunit of complex II, putative
   Succinate Day + Ubiquinone Day <-> Fumarate Day + Ubiquinol Day  (plastid Day)
   Genes: SDH1-2 or SDH2-1 or SDH2-2 or SDH2-3 or SDH1-1

1354. chalcone-flavanone isomerase / chalcone isomerase (CHI)
   Naringenin Day -> Isosalipurpol Day  (cytosol Day)
   Genes: TT5 or AT5G66220

1355. pyridoxal-dependent decarboxylase family protein
   Sphinganine 1-phosphate Day -> Ethanolamine phosphate Day + Hexadecanal Day  (cytosol Day)
   Genes: DPL1

1356. glutamate decarboxylase 2 (GAD 2)
   3-Sulfino-L-alanine Day -> CO2_c Day + Hypotaurine Day  (cytosol Day)

1357. peroxidase, putative
   Coniferyl alcohol_c Day -> Lignin Day  (cytosol Day)
   Genes: RCI3 or PER4 or AT1G14550 or AT1G24110 or AT1G30870 or AT1G34510 or AT1G44970 or AT1G49570 or AT1G68850 or AT1G71695 or AT2G18140 or AT2G18150 or AT2G18980 or AT2G22420 or AT2G24800 or AT2G34060 or AT2G37130 or AT2G38380 or AT2G38390 or AT2G39040 or AT2G41480 or AT2G43480 or AT3G01190 or AT3G03670 or AT3G17070 or AT3G21770 or AT3G28200 or PRXCA or PRXCB or AT3G49960 or Prx37 or AT4G08780 or AT4G11290 or AT4G16270 or AT4G17690 or PRXR1 or AT4G26010 or AT4G30170 or AT4G31760 or AT4G33420 or AT4G36430 or AT4G37520 or AT4G37530 or PRX52 or PA2 or AT5G06730 or AT5G14130 or AT5G15180 or AT5G17820 or AT5G19880 or AT5G19890 or RHS18 or AT5G24070 or AT5G40150 or PER64 or AT5G47000 or AT5G51890 or AT5G58390 or AT5G58400 or AT5G64100 or AT5G64110 or AT5G64120 or AT5G66390 or RHS19

1358. protein arginine N-methyltransferase family protein
   3-Hydroxyanthranilate Day + Activated methyl group Day -> 3-Methoxyanthranilate Day  (cytosol Day)
   Genes: AT1G50000 or PRMT1A or DIM1A or AT3G13180 or PRMT6 or AT3G27180 or PRMT7 or PRMT11 or AT5G57300 or DIM1B

1359. NAD-dependent epimerase/dehydratase family protein
   dTDP-glucose Day -> H2O_c Day + dTDP-4-dehydro-6-deoxy-alpha-D-glucose Day  (cytosol Day)
   Genes: UXS5 or UXS1

1360. protein arginine N-methyltransferase family protein
   3-(2-Aminoethyl)-1H-indol-5-ol Day + Activated methyl group Day -> 5-Methoxytryptamine Day  (cytosol Day)
   Genes: AT1G50000 or PRMT1A or DIM1A or AT3G13180 or PRMT6 or AT3G27180 or PRMT7 or PRMT11 or AT5G57300 or DIM1B

1361. UDP-glucose 4-epimerase / UDP-galactose 4-epimerase / Galactowaldenase
   dTDP-glucose Day <-> dTDP-galactose Day  (cytosol Day)
   Genes: UGE1 or MUR4 or UGE3 or RHD1 or MEE25 or UGE2

1362. omega-3 fatty acid desaturase, chloroplast (FAD7) (FADD)
   19-Oxotestosterone Day -> Estradiol-17beta Day + Formate Day  (cytosol Day)

1363. halotolerance protein (HAL3A)
   (R)-4'-Phosphopantothenoyl-L-cysteine Day -> CO2_c Day + Pantetheine 4'-phosphate Day  (cytosol Day)
   Genes: HAL3A

1364. glycine hydroxymethyltransferase, putative / serine hydroxymethyltransferase, putative / serine/threonine aldolase, putative
   3-Hydroxy-N6,N6,N6-trimethyl-L-lysine Day -> 4-Trimethylammoniobutanal Day + Glycine_c Day  (cytosol Day)
   Genes: THA2 or HPL1

1365. glycine dehydrogenase [decarboxylating], putative / glycine decarboxylase, putative / glycine cleavage system P-protein, putative
   Glycine_m Day + Lipoylprotein Day -> CO2_m Day + S-Aminomethyldihydrolipoylprotein Day  (mitochondrion Day)
   Genes: GLDP2 or GLDP1

1366. sulphite reductase
   Reduced ferredoxin Day + Selenite Day -> Oxidized ferredoxin Day + Selenide Day  (cytosol Day)
   Genes: SIR

1367. 2,3-biphosphoglycerate-independent phosphoglycerate mutase family protein / phosphoglyceromutase family protein
   L-Dopachrome Day -> 5,6-Dihydroxyindole Day + CO2_c Day  (cytosol Day)

1368. phytochromobilin:ferredoxin oxidoreductase, chloroplast / phytochromobilin synthase (HY2)
   Biliverdin Day + Reduced ferredoxin Day -> Oxidized ferredoxin Day + (3Z)-Phytochromobilin Day  (cytosol Day)
   Genes: HY2

1369. strictosidine synthase family protein
   Secologanin Day + Tryptamine Day -> 3-alpha(S)-Strictosidine Day + H2O_c Day  (cytosol Day)
   Genes: AT1G74010 or SS2

1370. protein arginine N-methyltransferase family protein
   Xanthurenic acid Day -> 8-Methoxykynurenate Day  (cytosol Day)
   Genes: AT1G50000 or PRMT1A or DIM1A or AT3G13180 or PRMT6 or AT3G27180 or PRMT7 or PRMT11 or AT5G57300 or DIM1B

1371. enoyl-CoA hydratase/isomerase family
   2-Hydroxymuconate Day -> (Z)-5-Oxohex-2-enedioate Day  (cytosol Day)

1372. 2,3-biphosphoglycerate-independent phosphoglycerate mutase family protein / phosphoglyceromutase family protein
   3-Phosphonopyruvate Day -> CO2_c Day + Phosphonoacetaldehyde Day  (cytosol Day)

1373. protein arginine N-methyltransferase family protein
   Methylcobalamin Day + Phosphonoacetaldehyde Day -> 2-Hydroxypropylphosphonate Day + Vitamin B12 Day  (cytosol Day)
   Genes: AT1G50000 or PRMT1A or DIM1A or AT3G13180 or PRMT6 or AT3G27180 or PRMT7 or PRMT11 or AT5G57300 or DIM1B

1374. enoyl-CoA hydratase/isomerase family
   2-Hydroxyhepta-2,4-dienedioate Day -> 2-Oxohept-3-enedioate Day  (cytosol Day)
   Genes: DCI1

1375. 2,3-biphosphoglycerate-independent phosphoglycerate mutase family protein / phosphoglyceromutase family protein
   3-Hydroxy-L-kynurenine Day -> 3-Hydroxykynurenamine Day + CO2_c Day  (cytosol Day)
   Genes: AT4G09520

1376. gamma-glutamyl hydrolase, putative / gamma-Glu-X carboxypeptidase, putative / conjugase, putative
   Tetrahydrofolyl-[Glu](n) Day -> Poly-L-glutamate Day + Tetrahydrofolate Day  (cytosol Day)
   Genes: GGH3 or GGH2

1377. cytochrome P450, putative
   3,4',5-Trihydroxystilbene Day -> 3,3',4'5-Tetrahydroxystilbene Day  (cytosol Day)
   Genes: CYP78A8 or CYP86A4 or CYP77B1 or CYP71A18 or CYP71B28 or CYP71B29 or CYP78A5 or CYP71A12 or CYP71A13 or LYC or CYP90D1 or CYP71B16 or CYP71B17 or CYP71B19 or CYP71B21 or CYP71B22 or CYP71B23 or CYP71B3 or CYP71B24 or CYP71B25 or CYP71B4 or CYP71B26 or CYP71B34 or CYP71B35 or CYP71B36 or PAD3 or BR6OX2 or CYP71B38 or BT2 or CYP76G1 or CYP71B5 or CYP71B30P or CYP71B31 or CYP94D2 or DES-1-LIKE or CYP71A19 or CYP71A20 or CYP705A2 or CYP705A3 or CYP82C4 or FAH1 or ROT3 or CYP81H1 or CYP81D5 or CYP81D4 or CYP81D3 or CYP81D2 or CYP81D8 or CYP81F3 or CYP81F4 or CYP91A2 or CYP84A4 or CYP77A9 or CYP77A4 or CPD or CYP78A7 or CYP86B1 or CYP71A15 or CYP71A14 or CYP71B11 or CYP71B12 or CYP71B13 or CYP71B14 or CYP81D1 or BR6OX1 or CYP71A16 or CYP96A4 or LUT2 or CYP81F2 or CYP71B10 or CYP86A1

1378. dehydratase family
   (R)-2,3-Dihydroxy-3-methylbutanoate Day -> 3-Methyl-2-oxobutanoic acid Day + H2O_c Day  (cytosol Day)
   Genes: AT3G23940

1379. C-8,7 sterol isomerase
   4alpha-Methylcholesta-8-en-3beta-ol Day -> Methostenol Day  (cytosol Day)
   Genes: HYD1

1380. glutathione S-transferase zeta 1 (GSTZ1) (GST18)
   trans-beta-D-Glucosyl-2-hydroxycinnamate Day -> cis-beta-D-Glucosyl-2-hydroxycinnamate Day  (cytosol Day)

1381. 2,3-biphosphoglycerate-independent phosphoglycerate mutase family protein / phosphoglyceromutase family protein
   5-Amino-4-imidazole carboxylate Day -> 5-Aminoimidazole Day + CO2_c Day  (cytosol Day)
   Genes: AT4G09520

1382. C-8,7 sterol isomerase
   Zymosterol Day -> 5alpha-Cholesta-7,24-dien-3beta-ol Day  (cytosol Day)
   Genes: HYD1

1383. ubiquitin thiolesterase otubain-like protein
   Holo-[carboxylase] Day -> N6-D-Biotinyl-L-lysine Day + Peptide Day  (cytosol Day)
   Genes: AT1G28120 or CSN5B or AT5G27430

1384. 2,3-biphosphoglycerate-independent phosphoglycerate mutase family protein / phosphoglyceromutase family protein
   2-Carboxy-2,3-dihydro-5,6-dihydroxyindole Day -> 5,6-Dihydroxyindole Day + CO2_c Day  (cytosol Day)
   Genes: AT4G09520

1385. gamma-glutamyltranspeptidase family protein
   Se-Methylselenocysteine Day + (5-L-Glutamyl)-peptide Day -> Peptide Day + gamma-Glutamyl-Se-methylselenocysteine Day  (cytosol Day)
   Genes: GGT1

1386. uroporphyrinogen decarboxylase, putative / UPD, putative
   Uroporphyrinogen I Day -> 4 CO2_c Day + Coproporphyrinogen I Day  (cytosol Day)

1387. dehydratase family
   (R)-2,3-Dihydroxy-3-methylpentanoate Day -> H2O_c Day + (S)-3-Methyl-2-oxopentanoic acid Day  (cytosol Day)
   Genes: AT3G23940

1388. glycoside hydrolase family 77 protein, located in cytosol
   Maltose_c Day -> Amylose Day + Glucose Day  (cytosol Day)
   Genes: DPE2 or DPE1

1389. ketose-bisphosphate aldolase class-II family protein
   1-Phenylethanol Day -> Acetophenone Day + 2 H+_c Day + 2 e- Day  (cytosol Day)
   Genes: AT1G18270 or AT3G03330 or IBR1

1390. 2,3-biphosphoglycerate-independent phosphoglycerate mutase family protein / phosphoglyceromutase family protein
   Bis(4'-chlorophenyl)acetate Day -> Bis(4'-chlorophenyl)methane Day + CO2_c Day  (cytosol Day)
   Genes: AT4G09520

1391. UbiA prenyltransferase family protein
   4-Hydroxybenzoate Day + all-trans-Hexaprenyl diphosphate Day -> 3-Hexaprenyl-4-hydroxybenzoate Day + Pyrophosphate_c Day  (cytosol Day)
   Genes: SPS2 or ABC4 or SPS1 or COS1 or COX10

1392. GcpE protein; nuclear gene for chloroplast product
   2-C-Methyl-D-erythritol 2,4-cyclodiphosphate Day + Protein dithiol Day -> 1-Hydroxy-2-methyl-2-butenyl 4-diphosphate Day + H2O_c Day + Protein disulfide Day  (cytosol Day)
   Genes: HDS

1393. glycosyl transferase family 1 protein
   G10526 Day + GDP-D-mannose Day -> G00006 Day + GDP Day  (cytosol Day)

1394. pyridoxal-dependent decarboxylase family protein
   Sphingosine 1-phosphate Day -> Ethanolamine phosphate Day + Hexadecanal Day  (cytosol Day)
   Genes: DPL1

1395. branched chain alpha-keto acid dehydrogenase E2 subunit (din3)
   Pseudotropine Day -> Acetylpseudotropine Day  (cytosol Day)
   Genes: CTF7

1396. 3-oxo-5-alpha-steroid 4-dehydrogenase, putative / steroid 5-alpha-reductase, putative
   Naphthyl-2-methyl-succinyl-CoA Day -> 2 H+_c Day + Naphthyl-2-methylene-succinyl-CoA Day  (cytosol Day)
   Genes: DET2

1397. ketose-bisphosphate aldolase class-II family protein
   Naphthyl-2-hydroxymethyl-succinyl CoA Day -> 2 H+_c Day + Naphthyl-2-oxomethyl-succinyl-CoA Day  (cytosol Day)
   Genes: AT1G18270 or AT3G03330 or IBR1

1398. ketose-bisphosphate aldolase class-II family protein
   cis-1,2-Dihydroxy-1,2-dihydro-8-carboxynaphthalene Day -> 1,2-Dihydroxy-8-carboxynaphthalene Day  (cytosol Day)
   Genes: AT1G18270 or AT3G03330 or IBR1

1399. 2,3-biphosphoglycerate-independent phosphoglycerate mutase family protein / phosphoglyceromutase family protein
   2-Hydroxyisophthalic acid Day -> CO2_c Day + Salicylate Day  (cytosol Day)
   Genes: AT4G09520

1400. poly(R)-hydroxyalkanoic acid synthase, class I;Acyltransferases
   (R)-3-Hydroxybutanoyl-CoA Day -> CoA_c Day + Poly-beta-hydroxybutyrate Day  (cytosol Day)
   Genes: CTF7

1401. poly(R)-hydroxyalkanoic acid synthase, class I;Acyltransferases
   (R)-3-Hydroxybutanoyl-CoA Day -> CoA_m Day + Poly-beta-hydroxybutyrate Day  (mitochondrion Day)
   Genes: CTF7

1402. poly(R)-hydroxyalkanoic acid synthase, class I;Acyltransferases
   (R)-3-Hydroxybutanoyl-CoA Day -> CoA Day + Poly-beta-hydroxybutyrate Day  (plastid Day)
   Genes: CTF7

1403. poly(R)-hydroxyalkanoic acid synthase, class I;Acyltransferases
   (R)-3-Hydroxybutanoyl-CoA Day -> CoA_x Day + Poly-beta-hydroxybutyrate Day  (peroxisome Day)
   Genes: CTF7

1404. N-(5-Phospho-beta-D-ribosyl)anthranilate ketol-isomerase
   N-(5-Phospho-D-ribosyl)anthranilate Day -> 1-(2-Carboxyphenylamino)-1'-deoxy-D-ribulose 5'-phosphate Day  (cytosol Day)
   Genes: PAI1 or PAI3 or PAI2

1405. indole-3-glycerol phosphate synthase (IGPS)
   1-(2-Carboxyphenylamino)-1'-deoxy-D-ribulose 5'-phosphate Day -> CO2_c Day + H2O_c Day + Indoleglycerol phosphate Day  (cytosol Day)
   Genes: AT2G04400 or AT5G48220

1406. SNG1 (SINAPOYLGLUCOSE 1), serine carboxypeptidase
   1-O-Sinapoyl-beta-D-glucose Day + (S)-Malate_c Day -> D-Glucose Day + Sinapoyl malate Day  (cytosol Day)
   Genes: SNG1

1407. R1/RNR1 (RIBONUCLEOTIDE REDUCTASE 1); ribonucleoside-diphosphate reductase
   Ribonucleoside diphosphate Day + Tryparedoxin Day -> 2'-Deoxyribonucleoside diphosphate Day + H2O_c Day + Tryparedoxin disulfide Day  (cytosol Day)
   Genes: RNR1 or TSO2

1408. R1/RNR1 (RIBONUCLEOTIDE REDUCTASE 1); ribonucleoside-diphosphate reductase
   Ribonucleoside diphosphate Day + Trypanothione Day -> 2'-Deoxyribonucleoside diphosphate Day + H2O_c Day + Trypanothione disulfide Day  (cytosol Day)
   Genes: RNR1 or TSO2

1409. RCI3 (RARE COLD INDUCIBLE GENE 3); peroxidase
   5-Hydroxyconiferyl alcohol Day -> 5-Hydroxy-guaiacyl lignin Day  (cytosol Day)
   Genes: RCI3 or PER4 or AT1G14550 or AT1G24110 or AT1G30870 or AT1G34510 or AT1G44970 or AT1G49570 or AT1G68850 or AT1G71695 or AT2G18140 or AT2G18150 or AT2G18980 or AT2G22420 or AT2G24800 or AT2G34060 or AT2G37130 or AT2G38380 or AT2G38390 or AT2G39040 or AT2G41480 or AT2G43480 or AT3G01190 or AT3G03670 or AT3G17070 or AT3G21770 or AT3G28200 or PRXCA or PRXCB or AT3G49960 or Prx37 or AT4G08780 or AT4G11290 or AT4G16270 or AT4G17690 or PRXR1 or AT4G26010 or AT4G30170 or AT4G31760 or AT4G33420 or AT4G36430 or AT4G37520 or AT4G37530 or PRX52 or PA2 or AT5G06730 or AT5G14130 or AT5G15180 or AT5G17820 or AT5G19880 or AT5G19890 or RHS18 or AT5G24070 or AT5G40150 or PER64 or AT5G47000 or AT5G51890 or AT5G58390 or AT5G58400 or AT5G64100 or AT5G64110 or AT5G64120 or AT5G66390 or RHS19

1410. STE1 (STEROL 1); C-5 sterol desaturase
   delta7-Avenasterol Day -> 5-Dehydroavenasterol Day  (cytosol Day)
   Genes: STE1

1411. DWF5 (DWARF 5); sterol delta7 reductase
   5-Dehydroavenasterol Day -> Isofucosterol Day  (cytosol Day)
   Genes: DWF5

1412. STE1 (STEROL 1); C-5 sterol desaturase
   Episterol Day -> 5-Dehydroepisterol Day  (cytosol Day)
   Genes: STE1

1413. DWF5 (DWARF 5); sterol delta7 reductase
   5-Dehydroepisterol Day -> 24-Methylenecholesterol Day  (cytosol Day)
   Genes: DWF5

1414. VTE1 (VITAMIN E DEFICIENT 1)  [SP:Q0WW11_ARATH TOCC_ARATH]
   2,3-Dimethyl-5-phytylquinol Day -> gamma-Tocopherol Day  (cytosol Day)
   Genes: VTE1

1415. BETA-OHASE 1 (BETA-HYDROXYLASE 1); beta-carotene hydroxylase
   (2'S)-Deoxymyxol 2'-(2,4-di-O-methyl-alpha-L-fucoside) Day -> (3R,2'S)-Myxol 2'-(2,4-di-O-methyl-alpha-L-fucoside) Day  (cytosol Day)
   Genes: BETA-OHASE 1 or BETA-OHASE 2

1416. BETA-OHASE 1 (BETA-HYDROXYLASE 1); beta-carotene hydroxylase
   (2'S)-Deoxymyxol 2'-alpha-L-fucoside Day -> (3R,2'S)-Myxol 2'-alpha-L-fucoside Day  (cytosol Day)
   Genes: BETA-OHASE 1 or BETA-OHASE 2

1417. BETA-OHASE 1 (BETA-HYDROXYLASE 1); beta-carotene hydroxylase
   Echinenone Day -> 3'-Hydroxyechinenone Day  (cytosol Day)
   Genes: BETA-OHASE 1 or BETA-OHASE 2

1418. BETA-OHASE 1 (BETA-HYDROXYLASE 1); beta-carotene hydroxylase
   3'-Hydroxyechinenone Day -> Adonixanthin Day  (cytosol Day)
   Genes: BETA-OHASE 1 or BETA-OHASE 2

1419. BETA-OHASE 1 (BETA-HYDROXYLASE 1); beta-carotene hydroxylase
   Echinenone Day -> 3-Hydroxyechinenone Day  (cytosol Day)
   Genes: BETA-OHASE 1 or BETA-OHASE 2

1420. BETA-OHASE 1 (BETA-HYDROXYLASE 1); beta-carotene hydroxylase
   3-Hydroxyechinenone Day -> Adonixanthin Day  (cytosol Day)
   Genes: BETA-OHASE 1 or BETA-OHASE 2

1421. BETA-OHASE 1 (BETA-HYDROXYLASE 1); beta-carotene hydroxylase
   Canthaxanthin Day -> Phoenicoxanthin Day  (cytosol Day)
   Genes: BETA-OHASE 1 or BETA-OHASE 2

1422. BETA-OHASE 1 (BETA-HYDROXYLASE 1); beta-carotene hydroxylase
   Phoenicoxanthin Day -> Astaxanthin Day  (cytosol Day)
   Genes: BETA-OHASE 1 or BETA-OHASE 2

1423. LIP2 (LIPOYLTRANSFERASE 2)
   Apoprotein Day + Octanoyl-[acp] Day -> Protein N6-(octanoyl)lysine Day  (cytosol Day)
   Genes: LIP2 or AT4G31050

1424. LIP1 (LIPOIC ACID SYNTHASE 1); lipoic acid synthase
   Protein N6-(octanoyl)lysine Day + 2 S-Adenosyl-L-methionine Day -> 2 5'-Deoxyadenosine Day + 2 L-Methionine Day + Protein N6-(lipoyl)lysine Day  (cytosol Day)
   Genes: LIP1 or AT5G08415

1425. isoflavone reductase, putative
   (+)-(3S,4R)-cis-3,4-Dihydroxy-3,4-dihydrofluorene Day -> 3,4-Dihydroxyfluorene Day + 2 H+_c Day  (cytosol Day)
   Genes: AT1G75280 or PRR2

1426. A11/CFI/TT5 (TRANSPARENT TESTA 5); chalcone isomerase
   Butein Day -> Butin Day  (cytosol Day)
   Genes: TT5 or AT5G66220

1427. malate oxidoreductase, putative
   NADP+ Night + (S)-Malate_p Night -> NADPH Night + CO2_p Night + Pyruvate_p Night  (plastid Night)

1428. ribulose bisphosphate carboxylase small chain 1A / RuBisCO small subunit 1A (RBCS-1A) (ATS1A)
   D-Ribulose 1,5-bisphosphate Night + CO2_p Night + H2O_p Night -> 2 3-Phospho-D-glycerate_p Night  (plastid Night)

1429. phosphoglycerate kinase, putative
   3-Phospho-D-glycerate_p Night + ATP_p Night <-> 3-Phospho-D-glyceroyl phosphate Night + ADP_p Night  (plastid Night)

1430. glyceraldehyde 3-phosphate dehydrogenase A, chloroplast (GAPA) / NADP-dependent glyceraldehydephosphate dehydrogenase subunit A
   NAD+ Night + Orthophosphate_p Night + (2R)-2-Hydroxy-3-(phosphonooxy)-propanal_p Night <-> 3-Phospho-D-glyceroyl phosphate Night + H+_p Night + NADH Night  (plastid Night)

1431. glyceraldehyde 3-phosphate dehydrogenase, chloroplast, putative / NADP-dependent glyceraldehydephosphate dehydrogenase, putative
   NADP+ Night + Orthophosphate_p Night + (2R)-2-Hydroxy-3-(phosphonooxy)-propanal_p Night <-> 3-Phospho-D-glyceroyl phosphate Night + H+_p Night + NADPH Night  (plastid Night)

1432. malate dehydrogenase [NAD], chloroplast (MDH)
   NAD+ Night + (S)-Malate_p Night <-> H+_p Night + NADH Night + Oxaloacetate_p Night  (plastid Night)

1433. malate dehydrogenase [NADP], chloroplast, putative
   NADP+ Night + (S)-Malate_p Night <-> H+_p Night + NADPH Night + Oxaloacetate_p Night  (plastid Night)

1434. ferredoxin--nitrite reductase, putative
   7 H+_p Night + Nitrite_p Night + 6 Reduced ferredoxin Night -> 2 H2O_p Night + NH3_p Night + 6 Oxidized ferredoxin Night  (plastid Night)

1435. alpha-xylosidase, putative; located in endomembrane system
   H2O_p Night + Maltose_p Night -> 2 alpha-D-Glucose_p Night  (plastid Night)

1436. RN03_p_Night
   Glucose Night <-> alpha-D-Glucose_p Night  (plastid Night)

1437. carbonic anhydrase 1, chloroplast / carbonate dehydratase 1 (CA1)
   CO2_p Night + H2O_p Night -> HCO3- Night + H+_p Night  (plastid Night)

1438. acetyl-CoA carboxylase 1 (ACC1)
   ATP_p Night + Acetyl-CoA Night + HCO3- Night -> Malonyl-CoA Night + ADP_p Night + Orthophosphate_p Night  (plastid Night)

1439. pyruvate kinase, putative
   ADP_p Night + Phosphoenolpyruvate_p Night -> ATP_p Night + Pyruvate_p Night  (plastid Night)

1440. pyruvate phosphate dikinase family protein
   ATP_p Night + Orthophosphate_p Night + Pyruvate_p Night -> AMP Night + Phosphoenolpyruvate_p Night + Pyrophosphate_p Night  (plastid Night)

1441. enolase, putative
   2-Phospho-D-glycerate_p Night <-> H2O_p Night + Phosphoenolpyruvate_p Night  (plastid Night)

1442. fructose-1,6-bisphosphatase, putative / D-fructose-1,6-bisphosphate 1-phosphohydrolase, putative / FBPase, putative
   D-Fructose 1,6-bisphosphate Night + H2O_p Night -> D-Fructose 6-phosphate Night + Orthophosphate_p Night  (plastid Night)

1443. ornithine carbamoyltransferase, chloroplast / ornithine transcarbamylase / OTCase (OTC)
   Carbamoyl phosphate Night + L-Ornithine_p Night <-> L-Citrulline_p Night + Orthophosphate_p Night  (plastid Night)

1444. glucan phosphorylase, putative
   Amylose Night + Orthophosphate_p Night -> D-Glucose 1-phosphate Night  (plastid Night)

1445. glucose-1-phosphate adenylyltransferase, putative / ADP-glucose pyrophosphorylase, putative (APS2)
   D-Glucose 1-phosphate Night + ATP_p Night <-> ADP-glucose Night + Pyrophosphate_p Night  (plastid Night)

1446. starch synthase
   ADP-glucose Night -> ADP_p Night + Amylose Night  (plastid Night)

1447. REner01_p_Night
   3 ADP_p Night + 2 H2O_p Night + 2 NADP+ Night + 3 Orthophosphate_p Night + 8 hv_p Night -> 3 ATP_p Night + 2 H+_p Night + 2 NADPH Night + Oxygen_p Night  (plastid Night)

1448. glutamate-ammonia ligase (EC 6.3.1.2) precursor, chloroplast (clone lambdaAtgsl1) (pir||S18600); chloroplast and mitochondrial
   ATP_p Night + L-Glutamate_p Night + NH3_p Night -> ADP_p Night + L-Glutamine_p Night + Orthophosphate_p Night  (plastid Night)

1449. glycerate kinase
   ATP_p Night + D-Glycerate_p Night <-> 3-Phospho-D-glycerate_p Night + ADP_p Night  (plastid Night)

1450. 2,3-biphosphoglycerate-independent phosphoglycerate mutase, putative / phosphoglyceromutase, putative
   2-Phospho-D-glycerate_p Night <-> 3-Phospho-D-glycerate_p Night  (plastid Night)

1451. glutamate synthase, chloroplast (GLU2) / ferredoxin-dependent glutamate synthase (Fd-GOGAT 2)
   2 Reduced ferredoxin Night + 2-Oxoglutarate_p Night + L-Glutamine_p Night -> 2 Oxidized ferredoxin Night + 2 L-Glutamate_p Night  (plastid Night)

1452. alanine aminotransferase, putative
   L-Alanine Night + 2-Oxoglutarate_p Night <-> L-Glutamate_p Night + Pyruvate_p Night  (plastid Night)

1453. aspartate aminotransferase, chloroplast (transaminase A/Asp3)
   L-Aspartate Night + 2-Oxoglutarate_p Night <-> L-Glutamate_p Night + Oxaloacetate_p Night  (plastid Night)

1454. pyruvate dehydrogenase E1 component alpha subunit, chloroplast
   CoA Night + NAD+ Night + Pyruvate_p Night -> Acetyl-CoA Night + NADH Night + CO2_p Night  (plastid Night)

1455. acetyl-CoA C-acyltransferase, putative / 3-ketoacyl-CoA thiolase, putative
   2 Acetyl-CoA Night <-> Acetoacetyl-CoA Night + CoA Night  (plastid Night)

1456. 3-oxoacyl-[acyl-carrier-protein] synthase III, chloroplast / beta-ketoacyl-ACP synthase III / 3-ketoacyl-acyl carrier protein synthase III (KAS III)
   Acetyl-CoA Night <-> Acetyl-[acyl-carrier protein] Night + CoA Night  (plastid Night)

1457. 3-oxoacyl-[acyl-carrier-protein] synthase III, chloroplast / beta-ketoacyl-ACP synthase III / 3-ketoacyl-acyl carrier protein synthase III (KAS III)
   Acetyl-[acyl-carrier protein] Night + Malonyl-[acyl-carrier protein] Night -> Acetoacetyl-[acp] Night + CO2_p Night  (plastid Night)

1458. 3-oxoacyl-[acyl-carrier protein] reductase, chloroplast / 3-ketoacyl-acyl carrier protein reductase
   (3R)-3-Hydroxybutanoyl-[acyl-carrier protein] Night + NADP+ Night <-> Acetoacetyl-[acp] Night + NADPH Night  (plastid Night)

1459. 3-oxoacyl-[acyl-carrier protein] reductase, chloroplast / 3-ketoacyl-acyl carrier protein reductase
   (3R)-3-Hydroxydecanoyl-[acyl-carrier protein] Night + NADP+ Night <-> 3-Oxodecanoyl-[acp] Night + NADPH Night  (plastid Night)

1460. 3-oxoacyl-[acyl-carrier protein] reductase, chloroplast / 3-ketoacyl-acyl carrier protein reductase
   (3R)-3-Hydroxyoctanoyl-[acyl-carrier protein] Night + NADP+ Night <-> 3-Oxooctanoyl-[acp] Night + NADPH Night  (plastid Night)

1461. 3-oxoacyl-[acyl-carrier protein] reductase, chloroplast / 3-ketoacyl-acyl carrier protein reductase
   (3R)-3-Hydroxypalmitoyl-[acyl-carrier protein] Night + NADP+ Night <-> 3-Oxohexadecanoyl-[acp] Night + NADPH Night  (plastid Night)

1462. 3-oxoacyl-[acyl-carrier protein] reductase, chloroplast / 3-ketoacyl-acyl carrier protein reductase
   (3R)-3-Hydroxytetradecanoyl-[acyl-carrier protein] Night + NADP+ Night <-> 3-Oxotetradecanoyl-[acp] Night + NADPH Night  (plastid Night)

1463. 3-oxoacyl-[acyl-carrier protein] reductase, chloroplast / 3-ketoacyl-acyl carrier protein reductase
   (R)-3-Hydroxyhexanoyl-[acp] Night + NADP+ Night <-> 3-Oxohexanoyl-[acp] Night + NADPH Night  (plastid Night)

1464. 3-oxoacyl-[acyl-carrier protein] reductase, chloroplast / 3-ketoacyl-acyl carrier protein reductase
   (R)-3-Hydroxydodecanoyl-[acp] Night + NADP+ Night <-> 3-Oxododecanoyl-[acp] Night + NADPH Night  (plastid Night)

1465. Ferredoxin:NADP+ oxidoreductase
   NADP+ Night + Reduced ferredoxin Night <-> H+_p Night + NADPH Night + Oxidized ferredoxin Night  (plastid Night)

1466. glutamate synthase, NADH-dependent glutamate synthase, located in plastid
   2-Oxoglutarate_p Night + H+_p Night + L-Glutamine_p Night + NADH Night -> 2 L-Glutamate_p Night + NAD+ Night  (plastid Night) Closed in the default model.

1467. enoyl-[acyl-carrier protein] reductase [NADH], chloroplast, putative / NADH-dependent enoyl-ACP reductase, putative
   Butyryl-[acp] Night + NAD+ Night <-> But-2-enoyl-[acyl-carrier protein] Night + NADH Night  (plastid Night)

1468. crotonoyl-[acyl-carrier-protein] hydratase
   (3R)-3-Hydroxybutanoyl-[acyl-carrier protein] Night <-> But-2-enoyl-[acyl-carrier protein] Night + H2O_p Night  (plastid Night)

1469. sedoheptulose-1,7-bisphosphatase, chloroplast / sedoheptulose-bisphosphatase
   H2O_p Night + Sedoheptulose 1,7-bisphosphate Night -> Sedoheptulose 7-phosphate Night + Orthophosphate_p Night  (plastid Night)

1470. glucosamine/galactosamine-6-phosphate isomerase family protein
   D-Glucono-1,5-lactone 6-phosphate Night + H2O_p Night <-> 6-Phospho-D-gluconate Night  (plastid Night)

1471. 6-phosphogluconate dehydrogenase family protein
   6-Phospho-D-gluconate Night + NADP+ Night -> CO2_p Night + D-Ribulose 5-phosphate Night + H+_p Night + NADPH Night  (plastid Night)

1472. Carbon-dioxide:ammonia ligase
   2 ATP_p Night + CO2_p Night + H2O_p Night + NH3_p Night -> 2 ADP_p Night + Carbamoyl phosphate Night + Orthophosphate_p Night  (plastid Night) Closed in the default model.

1473. ribose 5-phosphate isomerase-related
   D-Ribose 5-phosphate Night <-> D-Ribulose 5-phosphate Night  (plastid Night)

1474. phosphoribulokinase (PRK) / phosphopentokinase
   ATP_p Night + D-Ribulose 5-phosphate Night -> ADP_p Night + D-Ribulose 1,5-bisphosphate Night  (plastid Night)